One subsystem of Genome-scale model of Yarrowia lipolytica W29 (yhong075-sketch/iyali26_gem), a genome-scale metabolic model of Yarrowia lipolytica: 3 reactions.

1. Succinyl-CoA transport
   succinyl-CoA [mitochondria] <=> Succinyl-CoA [cytoplasm] + 5 H+_p+1 [cytoplasm]

2. 3-Methylbutanoyl-CoA transport
   3-methylbutanoyl-CoA [mitochondria] <=> 3-Methylbutanoyl-CoA [cytoplasm] + 4 H+_p+1 [cytoplasm]

3. 3-Methylcrotonyl-CoA transport
   3-methylcrotonyl-CoA [mitochondria] <=> 3-Methylcrotonyl-CoA [cytoplasm]

Subsystem: Transport,